Cysteine and methionine metabolism in an organism or community that the file does not name
Subsystem of 1A01_fsa_assembly_RAST_fbamodel_SEED_model (ashi198/FBA_analysis), a genome-scale metabolic model of an organism or community that the file does not name. It holds 19 reactions and 19 genes.
The model file names no subsystems; reactions are grouped by the subsystem or pathway that their identifiers have in BiGG, VMH, KEGG or MetaCyc, so a group may be only a fragment of its pathway.

reaction | equation | compartment | EC | gene rule | PMID
rxn00423_c0: acetyl CoA L serine O acetyltransferase | Acetyl-CoA + L-Serine -> CoA + O-Acetyl-L-serine | cytosol_0 | 2.3.1.30 | 1A01.fsa_assembly.RAST.CDS.735 | -
rxn00649_c0: O3 acetyl L serine hydrogen sulfide 2 amino 2 carboxyethyltransferase | H2S + O-Acetyl-L-serine -> Acetate + L-Cysteine | cytosol_0 | 2.5.1.47, 2.5.1.65 | 1A01.fsa_assembly.RAST.CDS.1597 | -
rxn02302_c0: O-Acetyl-L-homoserine succinate-lyase (adding cysteine) | L-Cysteine + O-Acetyl-L-homoserine <-> Acetate + H+ + Cystathionine | cytosol_0 | 2.5.1.48 | 1A01.fsa_assembly.RAST.CDS.2351 | -
rxn28338_c0: RXN-721 | L-Cysteine + O-Acetyl-L-homoserine <-> Acetate + H+ + (2R)-2-azaniumyl-4-{[(2R)-2-azaniumyl-2-carboxylatoethyl]sulfanyl}butanoate | cytosol_0 | - | 1A01.fsa_assembly.RAST.CDS.2351 | -
rxn15395_c0: O Succinyl L homoserine succinate lyase adding cysteine | L-Cysteine + O-Succinyl-L-homoserine <-> Succinate + H+ + (2R)-2-azaniumyl-4-{[(2R)-2-azaniumyl-2-carboxylatoethyl]sulfanyl}butanoate | cytosol_0 | 2.5.1.48, 4.2.99.9 | 1A01.fsa_assembly.RAST.CDS.2351 or (1A01.fsa_assembly.RAST.CDS.4963 or 1A01.fsa_assembly.RAST.CDS.370) | -
rxn00647_c0: L-Cysteine:2-oxoglutarate aminotransferase | 2-Oxoglutarate + L-Cysteine <-> L-Glutamate + Mercaptopyruvate | cytosol_0 | 2.6.1.1, 2.6.1.3 | 1A01.fsa_assembly.RAST.CDS.287 or 1A01.fsa_assembly.RAST.CDS.3241 or 1A01.fsa_assembly.RAST.CDS.4535 | -
rxn01021_c0: Methylthioadenosine methylthioribohydrolase | H2O + 5-Methylthioadenosine <-> Adenine + 5-Methylthio-D-ribose | cytosol_0 | 3.2.2.16, 3.2.2.9 | 1A01.fsa_assembly.RAST.CDS.4892 and 1A01.fsa_assembly.RAST.CDS.4892 | -
rxn00143_c0: S-Adenosyl-L-homocysteine homocysteinylribohydrolase | H2O + S-Adenosyl-homocysteine <-> Adenine + S-Ribosylhomocysteine | cytosol_0 | 3.2.2.9 | 1A01.fsa_assembly.RAST.CDS.4892 | -
rxn00952_c0: O acetyl L homoserine hydrogen sulfide S 3 amino 3 carboxypropyltransferase | H2S + O-Acetyl-L-homoserine -> Acetate + Homocysteine | cytosol_0 | 2.5.1.49, 4.2.99.10 | 1A01.fsa_assembly.RAST.CDS.370 or 1A01.fsa_assembly.RAST.CDS.4963 | -
rxn03052_c0: 5 Methyltetrahydropteroyltri L glutamate L homocysteine S methyltransferase | Homocysteine + 5-Methyltetrahydropteroyltri-L-glutamate <-> L-Methionine + Tetrahydropteroyltri-L-glutamate | cytosol_0 | 2.1.1.14 | 1A01.fsa_assembly.RAST.CDS.1977 or 1A01.fsa_assembly.RAST.CDS.41 | -
rxn00126_c0: ATP L methionine S adenosyltransferase | H2O + ATP + L-Methionine -> Phosphate + PPi + S-Adenosyl-L-methionine + H+ | cytosol_0 | 2.5.1.6 | 1A01.fsa_assembly.RAST.CDS.1240 | -
rxn06077_c0: L-methionine:oxidized-thioredoxin S-oxidoreductase | H2O + L-Methionine + trdox <-> L-Methionine S-oxide + trdrd | cytosol_0 | 1.8.4.13, 1.8.4.14 | 1A01.fsa_assembly.RAST.CDS.214 or (1A01.fsa_assembly.RAST.CDS.920 or 1A01.fsa_assembly.RAST.CDS.2465 or 1A01.fsa_assembly.RAST.CDS.2146) | -
rxn06078_c0: O acetyl L homoserine acetate lyase L homocysteine forming | H2S2O3 + O-Acetyl-L-homoserine + trdrd -> Acetate + H+ + Sulfite + Homocysteine + trdox | cytosol_0 | - | 1A01.fsa_assembly.RAST.CDS.4963 or 1A01.fsa_assembly.RAST.CDS.370 | -
rxn00693_c0: 5-Methyltetrahydrofolate:L-homocysteine S-methyltransferase | Homocysteine + 5-Methyltetrahydrofolate <-> L-Methionine + Tetrahydrofolate | cytosol_0 | 2.1.1.13 | 1A01.fsa_assembly.RAST.CDS.5043 | -
rxn01304_c0: Succinyl-CoA:L-homoserine O-succinyltransferase | Succinyl-CoA + L-Homoserine -> CoA + O-Succinyl-L-homoserine | cytosol_0 | 2.3.1.46 | 1A01.fsa_assembly.RAST.CDS.488 | -
rxn05957_c0: O4 succinyl L homoserine hydrogen sulfide S 3 amino 3 carboxypropyltransferase | H2S + O-Succinyl-L-homoserine -> Succinate + Homocysteine | cytosol_0 | 2.5.1.-, 2.5.1.48 | 1A01.fsa_assembly.RAST.CDS.2351 or (1A01.fsa_assembly.RAST.CDS.370 or 1A01.fsa_assembly.RAST.CDS.4963) | -
rxn00740_c0: O Succinyl L homoserine succinate lyase deaminating 2 oxobutanoate forming | H2O + O-Succinyl-L-homoserine -> NH3 + Succinate + H+ + 2-Oxobutyrate | cytosol_0 | 2.5.1.48, 4.3.1.- | 1A01.fsa_assembly.RAST.CDS.2351 | -
rxn00624_c0: 3-Sulfino-L-alanine 4-carboxy-lyase | H+ + 3-Sulfinoalanine <-> L-Alanine + Sulfur dioxide | cytosol_0 | 4.1.1.12 | 1A01.fsa_assembly.RAST.CDS.2655 | -
rxn00141_c0: S-Adenosyl-L-homocysteine hydrolase | H2O + S-Adenosyl-homocysteine -> Homocysteine + Adenosine | cytosol_0 | 3.3.1.1 | unknown gene | -

Genes: 1A01.fsa_assembly.RAST.CDS.735, 1A01.fsa_assembly.RAST.CDS.4892, 1A01.fsa_assembly.RAST.CDS.1597, 1A01.fsa_assembly.RAST.CDS.2351, 1A01.fsa_assembly.RAST.CDS.370, 1A01.fsa_assembly.RAST.CDS.4963, 1A01.fsa_assembly.RAST.CDS.1977, 1A01.fsa_assembly.RAST.CDS.41, 1A01.fsa_assembly.RAST.CDS.1240, 1A01.fsa_assembly.RAST.CDS.287, 1A01.fsa_assembly.RAST.CDS.3241, 1A01.fsa_assembly.RAST.CDS.4535, 1A01.fsa_assembly.RAST.CDS.214, 1A01.fsa_assembly.RAST.CDS.920, 1A01.fsa_assembly.RAST.CDS.2465, 1A01.fsa_assembly.RAST.CDS.2146, 1A01.fsa_assembly.RAST.CDS.5043, 1A01.fsa_assembly.RAST.CDS.488, 1A01.fsa_assembly.RAST.CDS.2655